Cardiolipin Biosynthesis CL(a-13:0/i-13:0/i-15:0/i-20:0)[rac] (SMP0472165)

Organism: Mus musculus
Category: Metabolite Pathway / Metabolic

Description
Cardiolipin (CL) is an important component of the inner mitochondrial membrane where it constitutes about 20% of the total lipid composition. It is essential for the optimal function of numerous enzymes that are involved in mitochondrial energy metabolism (Wikipedia). Cardiolipin biosynthesis occurs mainly in the mitochondria, but there also exists an alternative synthesis route for CDP-diacylglycerol that takes place in the endoplasmic reticulum. This second route may supplement this pathway. All membrane-localized enzymes are coloured dark green in the image. First, dihydroxyacetone phosphate (or glycerone phosphate) from glycolysis is used by the cytosolic enzyme glycerol-3-phosphate dehydrogenase [NAD(+)] to synthesize sn-glycerol 3-phosphate. Second, the mitochondrial outer membrane enzyme glycerol-3-phosphate acyltransferase esterifies an acyl-group to the sn-1 position of sn-glycerol 3-phosphate to form 1-acyl-sn-glycerol 3-phosphate (lysophosphatidic acid or LPA). Third, the enzyme 1-acyl-sn-glycerol-3-phosphate acyltransferase converts LPA into phosphatidic acid (PA or 1,2-diacyl-sn-glycerol 3-phosphate) by esterifying an acyl-group to the sn-2 position of the glycerol backbone. PA is then transferred to the inner mitochondrial membrane to continue cardiolipin synthesis. Fourth, magnesium-dependent phosphatidate cytidylyltransferase catalyzes the conversion of PA into CDP-diacylglycerol. Fifth, CDP-diacylglycerol--glycerol-3-phosphate 3-phosphatidyltransferase synthesizes phosphatidylglycerophosphate (PGP). Sixth, phosphatidylglycerophosphatase and protein-tyrosine phosphatase dephosphorylates PGP to form phosphatidylglycerol (PG). Last, cardiolipin synthase catalyzes the synthesis of cardiolipin by transferring a phosphatidyl group from a second CDP-diacylglycerol to PG. It requires a divalent metal cation cofactor.

Reactions among these elements
1. Dihydroxyacetone phosphate + NADH => Glycerol 3-phosphate + NAD; enzyme: Glycerol-3-phosphate dehydrogenase [NAD(+)], cytoplasmic (Gpd1)
2. Anteisotridecanoyl-CoA + Glycerol 3-phosphate => Coenzyme A + LysoPA(a-13:0/0:0); enzyme: Glycerol-3-phosphate acyltransferase
3. LysoPA(a-13:0/0:0) + Isotridecanoyl-CoA => PA(a-13:0/i-13:0) + Coenzyme A; enzyme: 1-Acyl-sn-glycerol-3-phosphate acyltransferase epsilon
4. Cytidine triphosphate + PA(a-13:0/i-13:0) => Pyrophosphate + CDP-DG(a-13:0/i-13:0); enzyme: Phosphatidate cytidylyltransferase 2
5. CDP-DG(a-13:0/i-13:0) + Glycerol 3-phosphate => PGP(a-13:0/i-13:0) + Cytidine monophosphate; enzyme: CDP-diacylglycerol--glycerol-3-phosphate 3-phosphatidyltransferase, mitochondrial

Proteins
Glycerol-3-phosphate dehydrogenase [NAD(+)], cytoplasmic (Gpd1, P13707); Glycerol-3-phosphate dehydrogenase [NAD(+)], cytoplasmic (Gpd1, Q5DTS5); 1-Acyl-sn-glycerol-3-phosphate acyltransferase epsilon (Agpat5, Q9D1E8); 1-acyl-sn-glycerol-3-phosphate acyltransferase epsilon (Agpat5, Q8CGN6); Phosphatidate cytidylyltransferase 2 (Cds2, Q99L43); Phosphatidate cytidylyltransferase 2 (Cds2, Q6NSU1); CDP-diacylglycerol--glycerol-3-phosphate 3-phosphatidyltransferase, mitochondrial (Pgs1, Q8BHF7); CDP-diacylglycerol--glycerol-3-phosphate 3-phosphatidyltransferase, mitochondrial (Pgs1, Q8R4R7); Phosphatidylglycerophosphatase and protein-tyrosine phosphatase 1 (Ptpmt1, Q66GT5); Phosphatidylglycerophosphatase and protein-tyrosine phosphatase 1 (Ptpmt1, Q9D622); Glycerol-3-phosphate acyltransferase; Cardiolipin synthase

Genes in the diagram
Gpam, Crls1

Metabolites
Anteisotridecanoyl-CoA; CDP-DG(a-13:0/i-13:0); CDP-DG(i-15:0/i-20:0); Coenzyme A; Cytidine monophosphate; Cytidine triphosphate; Dihydroxyacetone phosphate; Glycerol 3-phosphate; Hydrogen Ion; Isotridecanoyl-CoA; LysoPA(a-13:0/0:0); NAD; NADH; PA(a-13:0/i-13:0); PG(16:0/16:0); PGP(a-13:0/i-13:0); Phosphate; Pyrophosphate; Water

References
PMID 3027100, PMID 3755721, PMID 3015943, PMID 1721057, PMID 16682971, PMID 16141072